Riboflavin metabolism in [Clostridium] sp. 2789STDY5834924 (metagenomic species pangenome msp_0906)
Subsystem of Gut microbiome atlas model msp_0906, a genome-scale metabolic model of [Clostridium] sp. 2789STDY5834924 (metagenomic species pangenome msp_0906). It holds 5 reactions.
The model file names no subsystems; reactions are grouped by the subsystem or pathway that their identifiers have in BiGG, VMH, KEGG or MetaCyc, so a group may be only a fragment of its pathway.

1. 6,7-Dimethyl-8-(1-D-ribityl)lumazine:6,7-dimethyl-8-(1-D-ribityl) (rxn00048), EC 2.5.1.9
   2 6-7-Dimethyl-8--1-D-ribityllumazine → Riboflavin + 4--1-D-Ribitylamino-5-aminouracil  (cytosol)

2. ATP:riboflavin 5'-phosphotransferase (rxn00392), EC 2.7.1.26
   ATP + Riboflavin → ADP + FMN  (cytosol)

3. ATP:FMN adenylyltransferase (rxn00122), EC 2.7.7.2
   ATP + FMN → PPi + FAD  (cytosol)

4. Riboflavin-5-phosphate phosphohydrolase (acid optimum) (rxn00391), EC 3.1.3.2
   H2O + FMN → Phosphate + H+ + Riboflavin  (cytosol)

5. pyrimidine phosphatase (rxn05039), EC 3.1.3.-
   H2O + 5-Amino-6--5-phosphoribitylaminouracil → Phosphate + H+ + 4--1-D-Ribitylamino-5-aminouracil  (cytosol)